One subsystem of B_adolescentis (behzadk/ParaGEM), a genome-scale metabolic model of an organism or community that the file does not name: 15 reactions and 12 genes.
The model file names no subsystems; reactions are grouped by the subsystem or pathway that their identifiers have in BiGG, VMH, KEGG or MetaCyc, so a group may be only a fragment of its pathway.

1. Acetylornithine deacetylase, EC 3.5.1.16
   N2-Acetyl-L-ornithine + H2O -> Acetate + Ornithine  (cytosol)

2. Ornithine carbamoyltransferase, EC 2.1.3.3
   Carbamoyl phosphate + Ornithine <-> L-Citrulline + H+ + Phosphate  (cytosol)
   Genes: BAF39702_1

3. Argininosuccinate synthase, EC 6.3.4.5
   L-Aspartate + ATP + L-Citrulline -> AMP + N(omega)-(L-Arginino)succinate + H+ + Diphosphate  (cytosol)
   Genes: BAF39700_1

4. Argininosuccinate lyase, EC 4.3.2.1
   N(omega)-(L-Arginino)succinate <-> L-Arginine + Fumarate  (cytosol)
   Genes: BAF39699_1

5. Acetylornithine transaminase, EC 2.6.1.11
   N2-Acetyl-L-ornithine + 2-Oxoglutarate <-> N-Acetyl-L-glutamate 5-semialdehyde + L-Glutamate  (cytosol)
   Genes: BAF39703_1

6. N-acetyl-g-glutamyl-phosphate reductase, EC 1.2.1.38
   N-Acetyl-L-glutamate 5-semialdehyde + NADP+ + Phosphate <-> N-Acetyl-L-glutamyl 5-phosphate + H+ + NADPH  (cytosol)
   Genes: BAF39706_1

7. N-acetylglutamate synthase, EC 2.3.1.1
   Acetyl-CoA + L-Glutamate -> N-Acetyl-L-glutamate + CoA + H+  (cytosol)
   Genes: BAF39705_1

8. Acetylglutamate kinase, EC 2.7.2.8
   N-Acetyl-L-glutamate + ATP -> N-Acetyl-L-glutamyl 5-phosphate + ADP  (cytosol)
   Genes: BAF39704_1

9. Glutamate 5-kinase, EC 2.7.2.11
   ATP + L-Glutamate -> ADP + L-Glutamate 5-phosphate  (cytosol)
   Genes: BAF39024_1

10. Glutamate-5-semialdehyde dehydrogenase, EC 1.2.1.41
   L-Glutamate 5-phosphate + H+ + NADPH -> L-Glutamate 5-semialdehyde + NADP+ + Phosphate  (cytosol)
   Genes: BAF39682_1

11. L-glutamate 5-semialdehyde dehydratase (spontaneous)
   L-Glutamate 5-semialdehyde -> 1-Pyrroline-5-carboxylate + H+ + H2O  (cytosol)
   Genes: none (spontaneous)

12. Pyrroline-5-carboxylate reductase, EC 1.5.1.2
   1-Pyrroline-5-carboxylate + 2 H+ + NADPH -> NADP+ + L-Proline  (cytosol)
   Genes: BAF39389_1

13. Pyrroline-5-carboxylate reductase(nadh), EC 1.5.99.8
   1-Pyrroline-5-carboxylate + 2 H+ + NADH -> NAD+ + L-Proline  (cytosol)
   Genes: BAF39389_1

14. Glutamate 5 semialdehyde dehydrogenase, EC 1.2.1.41
   L-Glutamate 5-phosphate + H+ + NADH -> L-Glutamate 5-semialdehyde + NAD+ + Phosphate  (cytosol)
   Genes: BAF39682_1

15. Carbamoyl-phosphate synthase (glutamine-hydrolysing), EC 6.3.5.5
   2 ATP + L-Glutamine + H2O + Bicarbonate -> 2 ADP + Carbamoyl phosphate + L-Glutamate + 2 H+ + Phosphate  (cytosol)
   Genes: BAF39316_1 or BAF39317_1

Genes: BAF39704_1, BAF39705_1, BAF39703_1, BAF39706_1, BAF39699_1, BAF39700_1, BAF39316_1, BAF39317_1, BAF39682_1, BAF39024_1, BAF39702_1, BAF39389_1

Subsystem: Arginine and proline metabolism